One subsystem of Th2_Cell_SpecificModel (HelikarLab/COMO), a genome-scale metabolic model of Homo sapiens: 63 reactions and 23 genes.

- 10-Formyltetrahydrofolate-[Glu](5) [cytoplasm] -> 10-Formyltetrahydrofolate-[Glu](5) [lysosome]. 5-Glutamyl-10Fthf Transport, Lysosomal, no gene assigned. carrier-mediated transport - but which and how is unknown IT
- 10-Formyltetrahydrofolate-[Glu](6) [cytoplasm] -> 10-Formyltetrahydrofolate-[Glu](6) [lysosome]. 6-Glutamyl-10Fthf Transport, Lysosomal, no gene assigned. carrier-mediated transport - but which and how is unknown IT
- 10-Formyltetrahydrofolate-[Glu](7) [cytoplasm] -> 10-Formyltetrahydrofolate-[Glu](7) [lysosome]. 7-Glutamyl-10Fthf Transport, Lysosomal, no gene assigned. carrier-mediated transport - but which and how is unknown IT
- 10-Formyltetrahydrofolate [cytoplasm] <-> 10-Formyltetrahydrofolate [lysosome]. 10-Formyltetrahydrofolate Lysosomal Transport via Diffusion, no gene assigned.
- Pentaglutamyl Folate (Dhf) [cytoplasm] -> Pentaglutamyl Folate (Dhf) [lysosome]. 5-Glutamyl-Dhf Transport, Lysosomal, no gene assigned. carrier-mediated transport - but which and how is unknown IT
- Pentaglutamyl Folate (Thf) [cytoplasm] -> Pentaglutamyl Folate (Thf) [lysosome]. 5-Glutamyl-Thf Transport, Lysosomal, no gene assigned. carrier-mediated transport - but which and how is unknown IT
- Hexaglutamyl Folate (Dhf) [cytoplasm] -> Hexaglutamyl Folate (Dhf) [lysosome]. 6-Glutamyl-Dhf Transport, Lysosomal, no gene assigned. carrier-mediated transport - but which and how is unknown IT
- Hexaglutamyl Folate (Thf) [cytoplasm] -> Hexaglutamyl Folate (Thf) [lysosome]. 6-Glutamyl-Thf Transport, Lysosomal, no gene assigned. carrier-mediated transport - but which and how is unknown IT
- Heptaglutamyl Folate (Dhf) [cytoplasm] -> Heptaglutamyl Folate (Dhf) [lysosome]. 7-Glutamyl-Dhf Transport, Lysosomal, no gene assigned. carrier-mediated transport - but which and how is unknown IT
- Heptaglutamyl Folate (Thf) [cytoplasm] -> Heptaglutamyl Folate (Thf) [lysosome]. 7-Glutamyl-Thf Transport, Lysosomal, no gene assigned. carrier-mediated transport - but which and how is unknown IT
- N-Acetyl-D-Galactosamine [lysosome] -> N-Acetyl-D-Galactosamine [cytoplasm]. N-Acetyl-Galactosamine Lysosomal Efflux, no gene assigned.
- N-Acetyl-D-Glucosamine [lysosome] -> N-Acetyl-D-Glucosamine [cytoplasm]. N-Acetyl-Glucosamine Lysosomal Efflux, no gene assigned.
- Adenosine Triphosphate [cytoplasm] + Water [cytoplasm] -> Adenosine Diphosphate [cytoplasm] + Proton [lysosome] + Orthophosphate [cytoplasm]. V-Type ATPase, H+ Transporting, Lysosomal (EC 3.6.3.14), encoded by ((ATP6V0A4 and ATP6V0B and ATP6V0C and ATP6V0E1 and ATP6V0D2) or (ATP6V0A4 and ATP6V0B and ATP6V0C and ATP6V0E1 and ATP6V0D1) or (ATP6V0B and ATP6V0C and ATP6V0E1 and ATP6V0A1 and ATP6V0D2) or (ATP6V0B and ATP6V0C and ATP6V0E1 and ATP6V0A1 and ATP6V0D1) or (ATP6V0B and ATP6V0C and ATP6V0E1 and TCIRG1 and ATP6V0D1) or (ATP6V0B and ATP6V0C and ATP6V0E1 and ATP6V0D1 and ATP6V0A2) or (ATP6V0B and ATP6V0C and ATP6V0E1 and TCIRG1 and ATP6V0D2) or (ATP6V0B and ATP6V0C and ATP6V0E1 and ATP6V0D2 and ATP6V0A2)) and ((ATP6V1D and ATP6V1F and ATP6V1E1 and ATP6V1C2 and ATP6V1A and ATP6V1H and ATP6V1G1 and ATP6V1B2) or (ATP6V1D and ATP6V1F and ATP6V1G3 and ATP6V1C2 and ATP6V1B1 and ATP6V1E2 and ATP6V1H and ATP6V1A) or (ATP6V1D and ATP6V1H and ATP6V1F and ATP6V1G2 and ATP6V1E2 and ATP6V1A and ATP6V1B2 and ATP6V1C1) or (ATP6V1D and ATP6V1F and ATP6V1C2 and ATP6V1G2 and ATP6V1A and ATP6V1E2 and ATP6V1H and ATP6V1B2) or (ATP6V1D and ATP6V1F and ATP6V1G2 and ATP6V1H and ATP6V1E1 and ATP6V1C1 and ATP6V1A and ATP6V1B2) or (ATP6V1D and ATP6V1H and ATP6V1F and ATP6V1G3 and ATP6V1E1 and ATP6V1B1 and ATP6V1A and ATP6V1C1) or (ATP6V1D and ATP6V1F and ATP6V1C2 and ATP6V1E2 and ATP6V1G3 and ATP6V1H and ATP6V1A and ATP6V1B2) or (ATP6V1D and ATP6V1F and ATP6V1H and ATP6V1E1 and ATP6V1C2 and ATP6V1G2 and ATP6V1B1 and ATP6V1A) or (ATP6V1D and ATP6V1H and ATP6V1F and ATP6V1A and ATP6V1E2 and ATP6V1G1 and ATP6V1C1 and ATP6V1B2) or (ATP6V1D and ATP6V1H and ATP6V1F and ATP6V1G2 and ATP6V1C2 and ATP6V1B1 and ATP6V1E2 and ATP6V1A) or (ATP6V1D and ATP6V1F and ATP6V1G2 and ATP6V1B1 and ATP6V1E1 and ATP6V1C1 and ATP6V1A and ATP6V1H) or (ATP6V1D and ATP6V1F and ATP6V1E2 and ATP6V1G3 and ATP6V1H and ATP6V1A and ATP6V1B2 and ATP6V1C1) or (ATP6V1D and ATP6V1F and ATP6V1E1 and ATP6V1A and ATP6V1H and ATP6V1G3 and ATP6V1C1 and ATP6V1B2) or (ATP6V1D and ATP6V1H and ATP6V1F and ATP6V1G2 and ATP6V1B1 and ATP6V1E2 and ATP6V1C1 and ATP6V1A) or (ATP6V1D and ATP6V1H and ATP6V1F and ATP6V1B1 and ATP6V1A and ATP6V1E2 and ATP6V1G1 and ATP6V1C1) or (ATP6V1D and ATP6V1H and ATP6V1F and ATP6V1B1 and ATP6V1E2 and ATP6V1G3 and ATP6V1C1 and ATP6V1A) or (ATP6V1D and ATP6V1F and ATP6V1C2 and ATP6V1G2 and ATP6V1B1 and ATP6V1E2 and ATP6V1H and ATP6V1A) or (ATP6V1D and ATP6V1H and ATP6V1F and ATP6V1G3 and ATP6V1E1 and ATP6V1C2 and ATP6V1A and ATP6V1B2) or (ATP6V1D and ATP6V1H and ATP6V1F and ATP6V1C2 and ATP6V1A and ATP6V1E2 and ATP6V1G1 and ATP6V1B2) or (ATP6V1D and ATP6V1F and ATP6V1E1 and ATP6V1C1 and ATP6V1A and ATP6V1H and ATP6V1G1 and ATP6V1B2) or (ATP6V1D and ATP6V1H and ATP6V1F and ATP6V1E1 and ATP6V1C2 and ATP6V1G2 and ATP6V1A and ATP6V1B2) or (ATP6V1D and ATP6V1F and ATP6V1E1 and ATP6V1C2 and ATP6V1B1 and ATP6V1A and ATP6V1H and ATP6V1G3) or (ATP6V1D and ATP6V1H and ATP6V1F and ATP6V1C2 and ATP6V1B1 and ATP6V1A and ATP6V1E2 and ATP6V1G1) or (ATP6V1D and ATP6V1F and ATP6V1B1 and ATP6V1G1 and ATP6V1H and ATP6V1E1 and ATP6V1C1 and ATP6V1A) or (ATP6V1D and ATP6V1F and ATP6V1E1 and ATP6V1C2 and ATP6V1B1 and ATP6V1A and ATP6V1H and ATP6V1G1)).
- Coenzyme A [cytoplasm] <-> Coenzyme A [lysosome]. Transport of Coenzyme A (Diffusion), Lysosomal, no gene assigned.
- Cervonic Acid, C22:6 N-3 [lysosome] <-> Cervonic Acid, C22:6 N-3 [cytoplasm]. Intracellular Transport of Cervonic Acid, C22:6 N-3, no gene assigned. No evidence found for such reaction, added for resolving deadend
- 7,8-Dihydrofolate [cytoplasm] <-> 7,8-Dihydrofolate [lysosome]. Dihydrofolate Reversible Lysosomal Transport, no gene assigned.
- Digalactosylceramide [cytoplasm] <-> Digalactosylceramide [lysosome]. Digalside Hs Intracellular Transport, no gene assigned. unknown mechanism for transport - however must get to other intracellular compartments (e.g. lysosome for degradation) NJ
- Dephospho Coenzyme A [lysosome] <-> Dephospho Coenzyme A [cytoplasm]. Transport of Dephospho Coenzyme A via Diffusion, Lysosomal, no gene assigned.
- Galactosyl Glucosyl Ceramide [cytoplasm] <-> Galactosyl Glucosyl Ceramide [lysosome]. Transport of Galactosyl Glucosyl Ceramide, no gene assigned. unknown mechanism for transport - however must get to other intracellular compartments (e.g. lysosome for degradation) NJ
- D-Galactosyl-N-Acylsphingosine [cytoplasm] <-> D-Galactosyl-N-Acylsphingosine [lysosome]. Galactocerebroside Intracellular Transport, no gene assigned. unknown mechanism for transport - not known if it is energy dependent or not, recycling and IC transport is important to get it to other areas of the cell NJ
- D-Galactose [lysosome] -> D-Galactose [cytoplasm]. Galactose Efflux from Lysosome, no gene assigned.
- Globoside [cytoplasm] <-> Globoside [lysosome]. Globoside Intracellular Transport, no gene assigned. unknown mechanism for transport - not known if it is energy dependent or not, recycling and IC transport is important to get it to other areas of the cell (e.g. plasma membrane) NJ
- D-Glucose [lysosome] -> D-Glucose [cytoplasm]. Glucose Efflux from Lysosome, no gene assigned.
- D-Glucuronate [cytoplasm] + Proton [cytoplasm] <-> D-Glucuronate [lysosome] + Proton [lysosome]. Transport of Glucuronate into Lysososme, encoded by SLC17A5. PMID 2768261, 10581036, 2768266. H symport into lysososome. See PMID: 2768261 and PMID: 10581036 ( for human evidence). Sialic acid storage disorders (due to transporter mutations) require import and export e.g. PMID: 2768266 NJ renamed from GLCURlt to GLCURtly - NCD
- L-Glutamate [lysosome] -> L-Glutamate [cytoplasm]. Glutamate Transport, Lysosomal, no gene assigned.
- Hydrogen Peroxide [cytoplasm] <-> Hydrogen Peroxide [lysosome]. Hydrogen Peroxide Lysosomal Transport via Diffusion, no gene assigned.
- Water [cytoplasm] <-> Water [lysosome]. H2O Transport, Lysosomal, no gene assigned.
- Hyaluronan [extracellular] -> Hyaluronan [lysosome]. Hyaluronan Transport, Extracellular to Lysosome, no gene assigned.
- D-Glucosyl-N-Acylsphingosine [cytoplasm] <-> D-Glucosyl-N-Acylsphingosine [lysosome]. HMR 0769, no gene assigned.
- 4-Hydroxyestradiol [cytoplasm] <-> 4-Hydroxyestradiol [lysosome]. HMR 2087, no gene assigned.
- 17Beta-Estradiol-3,4-Semiquinone [cytoplasm] <-> 17Beta-Estradiol-3,4-Semiquinone [lysosome]. HMR 2090, no gene assigned.
- Protein-Linked Serine Residue (Glycosaminoglycan Attachment Site) [cytoplasm] <-> Protein-Linked Serine Residue (Glycosaminoglycan Attachment Site) [lysosome]. HMR 7199, no gene assigned.
- Protein-Linked Serine Residue (Glycosaminoglycan Attachment Site) [lysosome] <-> Protein-Linked Serine Residue (Glycosaminoglycan Attachment Site) [endoplasmic_reticulum]. HMR 7198, no gene assigned.
- Maltose [cytoplasm] <-> Maltose [lysosome]. HMR 8588, no gene assigned.
- Maltotriose [cytoplasm] <-> Maltotriose [lysosome]. HMR 8590, no gene assigned.
- Proton [extracellular] + Nitrite [extracellular] <-> Proton [cytoplasm] + Nitrite [cytoplasm]. Nitrite Dioxide Transport, Assumed Diffusion, no gene assigned.
- Arachidonate [lysosome] <-> Arachidonate [cytoplasm]. Transport Reaction, no gene assigned.
- Hexadecanoate (N-C16:0) [lysosome] <-> Hexadecanoate (N-C16:0) [cytoplasm]. Transport Reaction, no gene assigned.
- Linoleate [lysosome] -> Linoleate [endoplasmic_reticulum]. Vesicular Transport, no gene assigned.
- Linoleate [lysosome] <-> Linoleate [cytoplasm]. Vesicular Transport, no gene assigned.
- Cholesterol [lysosome] -> Cholesterol [cytoplasm]. Vesicular Transport, no gene assigned.
- Orthophosphate [lysosome] -> Orthophosphate [cytoplasm]. Facilitated Diffusion, no gene assigned.
- Gamma-Linolenate [cytoplasm] -> Gamma-Linolenate [lysosome]. Vesicular Transport, no gene assigned.
- Gamma-Linolenate [lysosome] -> Gamma-Linolenate [endoplasmic_reticulum]. Vesicular Transport, no gene assigned.
- Octadecenoate (N-C18:1) [lysosome] -> Octadecenoate (N-C18:1) [endoplasmic_reticulum]. Vesicular Transport, no gene assigned.
- Octadecenoate (N-C18:1) [lysosome] <-> Octadecenoate (N-C18:1) [cytoplasm]. Vesicular Transport, no gene assigned.
- Hexadecenoate (N-C16:1) [cytoplasm] -> Hexadecenoate (N-C16:1) [lysosome]. Vesicular Transport, no gene assigned.
- Alpha-Linolenate [cytoplasm] -> Alpha-Linolenate [lysosome]. Vesicular Transport, no gene assigned.
- Alpha-Linolenate [lysosome] -> Alpha-Linolenate [endoplasmic_reticulum]. Vesicular Transport, no gene assigned.
- Dihomo-Gamma-Linolenate [cytoplasm] -> Dihomo-Gamma-Linolenate [lysosome]. Vesicular Transport, no gene assigned.
- Dihomo-Gamma-Linolenate [lysosome] -> Dihomo-Gamma-Linolenate [endoplasmic_reticulum]. Vesicular Transport, no gene assigned.
- Sulfate [lysosome] <-> Sulfate [cytoplasm]. Sulfate Transport, Lysosomal, no gene assigned.
- Sphingomyelin [cytoplasm] <-> Sphingomyelin [lysosome]. Sphingomyelin Intracellular Transport, no gene assigned. unknown mechanism for transport - however must get to other intracellular compartments (e.g. lysosome for degradation) NJ
- Sphingomyelin [lysosome] -> Sphingomyelin [endoplasmic_reticulum]. HMR 5249, no gene assigned.
- Trihexosyl Ceramide [cytoplasm] -> Trihexosyl Ceramide [lysosome]. Trihexosyl Ceramide Transport, Lysosomal, no gene assigned.
- 5,6,7,8-Tetrahydrofolate [cytoplasm] <-> 5,6,7,8-Tetrahydrofolate [lysosome]. 5, 6, 7, 8-Tetrahydrofolate Transport, Diffusion, Lysosomal, no gene assigned.
- Timnodonic Acid C20:5, N-3 [lysosome] <-> Timnodonic Acid C20:5, N-3 [cytoplasm]. Intracellular Transport of Timnodonic Acid, no gene assigned. No evidence found for such reaction, added for resolving deadend
- Uridine-5'-Diphosphate-N-Acetyl-D-Galactosamine [cytoplasm] <-> Uridine-5'-Diphosphate-N-Acetyl-D-Galactosamine [lysosome]. UDPacgal Intracellular Transport, no gene assigned. unknown mechanism for transport - there are UDPACGAL-translocators for ER and Golgi, however no info on lysosomal - poor support for this NJ
- Uridine Diphosphate [cytoplasm] <-> Uridine Diphosphate [lysosome]. UDP Intracellular Transport, no gene assigned. unknown mechanism for transport - not known if it is energy dependent or not, recycling and IC transport is important to get it to other areas of the cell (e.g. plasma membrane) - translocators have been found for ER and Golgi - none found for lysosome yet so non-mechanistic transporter added - in future this will need to be revised _when_ a translocator is found NJ
- 1-Linoleoyl-Cholesterol, Cholesterol-Ester (18:2, Delta 9, 12) [cytoplasm] <-> 1-Linoleoyl-Cholesterol, Cholesterol-Ester (18:2, Delta 9, 12) [lysosome]. Intracellular Transport of 1-Linoleoyl-Cholesterol, Cholesterol-Ester (18:2, Delta 9, 12), no gene assigned. No evidence found for such reaction, added for resolving deadend
- 1-Gamma-Linolenoyl-Cholesterol, Cholesterol-Ester (18:3, Delta 6, 9, 12) [cytoplasm] <-> 1-Gamma-Linolenoyl-Cholesterol, Cholesterol-Ester (18:3, Delta 6, 9, 12) [lysosome]. Intracellular Transport of 1-Gamma-Linolenoyl-Cholesterol, Cholesterol-Ester (18:3, Delta 6, 9, 12), no gene assigned. No evidence found for such reaction, added for resolving deadend
- 1-Timnodnoyl-Cholesterol, Cholesterol-Ester (20:5, Delta 5,8,11,14,17) [cytoplasm] <-> 1-Timnodnoyl-Cholesterol, Cholesterol-Ester (20:5, Delta 5,8,11,14,17) [lysosome]. Intracellular Transport of 1-Timnodnoyl-Cholesterol, Cholesterol-Ester (20:5, Delta 5, 8, 11, 14, 17), no gene assigned. No evidence found for such reaction, added for resolving deadend
- Cholesteryl Docosahexanoate, Cholesterol-Ester (22:6, Delta 4,7,10,13,16,19) [cytoplasm] <-> Cholesteryl Docosahexanoate, Cholesterol-Ester (22:6, Delta 4,7,10,13,16,19) [lysosome]. Intracellular Transport of Cholesteryl Docosahexanoate, Cholesterol-Ester (22:6, Delta 4, 7, 10, 13, 16, 19), no gene assigned. No evidence found for such reaction, added for resolving deadend

Genes: ATP6V0A4, ATP6V0B, ATP6V0C, ATP6V0E1, ATP6V0D2, ATP6V0D1, ATP6V0A1, TCIRG1, ATP6V0A2, ATP6V1D, ATP6V1F, ATP6V1E1, ATP6V1C2, ATP6V1A, ATP6V1H, ATP6V1G1, ATP6V1B2, ATP6V1G3, ATP6V1B1, ATP6V1E2, ATP6V1G2, ATP6V1C1, SLC17A5

Subsystem: Transport, lysosomal